One subsystem of 295405.11 (emmamglass/PATHGENN), a genome-scale metabolic model of Bacteroides fragilis YCH46: 14 reactions and 18 genes.
The model file names no subsystems; reactions are grouped by the subsystem or pathway that their identifiers have in BiGG, VMH, KEGG or MetaCyc, so a group may be only a fragment of its pathway.
Gene identifiers with a prefix, such as afs:AFR_33235, appear to be sequence matches in KEGG and can belong to other species.

1. Rxnbwi-19.X, EC 2.7.1.23
   ATP + NAD ⇌ NADP + ADP + H+  (cytosol)
   Genes: afs:AFR_33235 or bfr:BF3968

2. NAD diphosphatase, EC 3.6.1.22, 3.6.1.9
   H2O + NAD → AMP + 2 H+ + Nicotinamide ribonucleotide  (cytosol)
   Genes: bfr:BF1489 or pmuc:ING2E5A_2393

3. Nicotinamide-D-ribonucleotide amidohydrolase, EC 3.5.1.42
   Nicotinamide ribonucleotide + H2O ⇌ Nicotinate ribonucleotide + NH3  (cytosol)
   Genes: bfr:BF2430

4. Nicotinate Phosphoribosyltransferase, EC 2.4.2.11
   PPi + Nicotinate ribonucleotide ⇌ PRPP + Niacin  (cytosol)
   Genes: bfr:BF3524

5. Nicotinate D-ribonucleoside:orthophosphate ribosyltransferase, EC 2.4.2.1
   Nicotinate D-ribonucleoside + Phosphate ⇌ Niacin + H+ + Ribose 1-phosphate  (cytosol)
   Genes: bfr:BF3453

6. N-Ribosylnicotinamide:orthophosphate ribosyltransferase, EC 2.4.2.1
   N-Ribosylnicotinamide + Phosphate ⇌ Nicotinamide + H+ + Ribose 1-phosphate  (cytosol)
   Genes: bfr:BF3453

7. Atp:Nicotinamide-Nucleotide Adenylyltransferase, Nucleus, EC 2.7.7.1, 2.7.7.18
   ATP + Nicotinate ribonucleotide → Deamido-NAD + PPi  (cytosol)
   Genes: bfr:BF3708 or gdj:Gdia_1083

8. Nad(+) Synthase (Glutamine-Hydrolysing), EC 6.3.5.1
   H2O + ATP + L-Glutamine + Deamido-NAD → NAD + PPi + AMP + L-Glutamate + 2 H+  (cytosol)
   Genes: bfr:BF3182

9. Deamino-NAD+ nucleotidohydrolase, EC 3.6.1.22, 3.6.1.9
   H2O + Deamido-NAD ⇌ AMP + 2 H+ + Nicotinate ribonucleotide  (cytosol)
   Genes: bfr:BF1489 or pmuc:ING2E5A_2393

10. Nicotinate D-ribonucleotide phosphohydrolase, EC 3.1.3.5
   H2O + Nicotinate ribonucleotide → Phosphate + Nicotinate D-ribonucleoside  (cytosol)
   Genes: bfr:BF0770 or pdi:BDI_1439 or ibu:IB211_02953c or bfr:BF0565 or dun:FDZ78_08885 or bfg:BF638R_0634

11. Atp:Nicotinamide-Nucleotide Adenylyltransferase, Nucleus, EC 2.7.7.1, 2.7.7.18
   ATP + Nicotinamide ribonucleotide ⇌ NAD + PPi  (cytosol)
   Genes: bfr:BF3708 or gdj:Gdia_1083

12. Nicotinamide ribonucleotide phosphohydrolase, EC 3.1.3.5
   H2O + Nicotinamide ribonucleotide ⇌ Phosphate + N-Ribosylnicotinamide  (cytosol)
   Genes: bfr:BF0770 or pdi:BDI_1439 or ibu:IB211_02953c or bfr:BF0565 or dun:FDZ78_08885 or bfg:BF638R_0634

13. L-Aspartate Oxidase, EC 1.4.3.16
   O2 + L-Aspartate → H2O2 + Iminoaspartate  (cytosol)
   Genes: bfr:BF0022

14. Quinolinate Synthase, EC 2.5.1.72
   Iminoaspartate + Glycerone-phosphate → Quinolinate + 2 H2O + Phosphate + H+  (cytosol)
   Genes: bfr:BF4590

Genes: bfr:BF3453, afs:AFR_33235, bfr:BF3968, bfr:BF2430, bfr:BF3524, bfr:BF3708, gdj:Gdia_1083, bfr:BF0770, pdi:BDI_1439, ibu:IB211_02953c, bfr:BF0565, dun:FDZ78_08885, bfg:BF638R_0634, bfr:BF4590, bfr:BF3182, bfr:BF1489, pmuc:ING2E5A_2393, bfr:BF0022

Subsystem: Nicotinate and nicotinamide metabolism